P3_B12 (Mvgnu/glyclact): Valine, leucine and isoleucine degradation
Organism: an organism or community that the file does not name
7 reactions and 6 genes.
The model file names no subsystems; reactions are grouped by the subsystem or pathway that their identifiers have in BiGG, VMH, KEGG or MetaCyc, so a group may be only a fragment of its pathway.

- 2-Methylprop-2-enoyl-CoA + H2O → (S)-3-Hydroxyisobutyryl-CoA in the cytosol. 3-hydroxyacyl-CoA dehydratase (3-hydroxyisobutyryl-CoA) (mitochondria) (EC 4.2.1.17), no gene assigned.
- Trans-2-Methylbut-2-enoyl-CoA + H2O → (S)-3-Hydroxy-2-methylbutyryl-CoA in the cytosol. 2 Methylprop 2 enoyl CoA  2 Methylbut 2 enoyl CoA (EC 4.2.1.17), no gene assigned.
- (S)-3-Hydroxy-2-methylbutyryl-CoA + NAD+ ⇌ 2-Methyl-3-acetoacetyl-CoA + H+ + NADH in the cytosol. 3 hydroxyacyl CoA dehydrogenase  2 Methylacetoacetyl CoA (EC 1.1.1.178, 1.1.1.35), encoded by FGFGBCHD_01362.
- 2-Methyl-3-acetoacetyl-CoA + CoA → Acetyl-CoA + Propanoyl-CoA in the cytosol. 2-Methylacetyl-CoA thiolase (EC 2.3.1.16, 2.3.1.9), encoded by FGFGBCHD_01042.
- 4-Methyl-2-oxopentanoate + CoA + NAD+ ⇌ CO2 + Isovaleryl-CoA + NADH in the cytosol. 2-oxoisovalerate dehydrogenase (acylating; 4-methyl-2-oxopentaoate) (EC 1.2.1.25), encoded by FGFGBCHD_00043 and FGFGBCHD_00044 and FGFGBCHD_00045 and FGFGBCHD_00046.
- 3-Methyl-2-oxobutanoate + CoA + NAD+ → CO2 + Isobutyryl-CoA + NADH in the cytosol. 2-oxoisovalerate dehydrogenase (acylating; 3-methyl-2-oxobutanoate) (EC 1.2.1.25), encoded by FGFGBCHD_00043 and FGFGBCHD_00044 and FGFGBCHD_00045 and FGFGBCHD_00046.
- (S)-3-Methyl-2-oxopentanoate + CoA + NAD+ → 2-Methylbutanoyl-CoA + CO2 + NADH in the cytosol. 2-oxoisovalerate dehydrogenase (acylating; 3-methyl-2-oxopentanoate) (EC 1.2.1.25), encoded by FGFGBCHD_00043 and FGFGBCHD_00044 and FGFGBCHD_00045 and FGFGBCHD_00046.